# Pyrimidine metabolism - Chlamydia psittaci NJ1
KEGG pathway cpsn00240
Organism: Chlamydia psittaci NJ1 (Prokaryotes > Bacteria > Chlamydiota > Chlamydia)
Genes are placed on KEGG's reference pathway by orthology. The organism may not use every step.
Class: Metabolism > Nucleotide metabolism

Pyrimidine ribonucleotide biosynthesis, UMP => UDP/UTP,CDP/CTP (module M00052, complete in this genome):
1) UMP <=> UDP. ATP + UMP <=> ADP + UDP (R00158, EC 2.7.4.22). Catalysed by uridylate kinase: pyrH (B712_0054).
2) UDP <=> UTP. ATP + UDP <=> ADP + UTP (R00156, EC 2.7.4.6). Catalysed by nucleoside-diphosphate kinase: ndk (B712_0136).
3) UTP => CTP. ATP + UTP + Ammonia <=> ADP + Orthophosphate + CTP (R00571, EC 6.3.4.2). Catalysed by CTP synthase: pyrG (B712_0641). Alternatively: ATP + UTP + L-Glutamine + H2O <=> ADP + Orthophosphate + CTP + L-Glutamate (R00573, EC 6.3.4.2). Catalysed by CTP synthase: pyrG.
4) CTP <=> CDP. ATP + CDP <=> ADP + CTP (R00570, EC 2.7.4.6). Catalysed by nucleoside-diphosphate kinase: ndk.

Deoxyribonucleotide biosynthesis, ADP/GDP/CDP/UDP => dATP/dGTP/dCTP/dUTP (module M00053, complete in this genome):
1) ADP => dADP. dADP + Thioredoxin disulfide + H2O <=> Thioredoxin + ADP (R02017, EC 1.17.4.1). Catalysed by ribonucleoside-diphosphate reductase alpha chain: B712_0834; ribonucleoside-diphosphate reductase beta chain: B712_0833.
2) dADP => dATP. ATP + dADP <=> ADP + dATP (R01137, EC 2.7.4.6). Catalysed by nucleoside-diphosphate kinase: ndk.
3) New starting compound: GDP => dGDP. dGDP + Thioredoxin disulfide + H2O <=> GDP + Thioredoxin (R02019, EC 1.17.4.1). Catalysed by ribonucleoside-diphosphate reductase alpha chain: B712_0834; ribonucleoside-diphosphate reductase beta chain: B712_0833.
4) dGDP => dGTP. ATP + dGDP <=> ADP + dGTP (R01857, EC 2.7.4.6). Catalysed by nucleoside-diphosphate kinase: ndk.
5) New starting compound: CDP => dCDP. dCDP + Thioredoxin disulfide + H2O <=> Thioredoxin + CDP (R02024, EC 1.17.4.1). Catalysed by ribonucleoside-diphosphate reductase alpha chain: B712_0834; ribonucleoside-diphosphate reductase beta chain: B712_0833.
6) dCDP <=> dCTP. ATP + dCDP <=> ADP + dCTP (R02326, EC 2.7.4.6). Catalysed by nucleoside-diphosphate kinase: ndk.
7) New starting compound: UDP => dUDP. dUDP + Thioredoxin disulfide + H2O <=> Thioredoxin + UDP (R02018, EC 1.17.4.1). Catalysed by ribonucleoside-diphosphate reductase alpha chain: B712_0834; ribonucleoside-diphosphate reductase beta chain: B712_0833.
8) dUDP <=> dUTP. ATP + dUDP <=> ADP + dUTP (R02331, EC 2.7.4.6). Catalysed by nucleoside-diphosphate kinase: ndk.

Pyrimidine deoxyribonucleotide biosynthesis, UDP => dTTP (module M00938, partly present):
1) UDP => dUDP. Reaction R02018 (B712_0834, B712_0833), as in step 7 of module M00053.
2) dUDP <=> dUTP. Reaction R02331 (ndk), as in step 8 of module M00053.
3) dUTP => dUMP. dUTP + H2O <=> dUMP + Diphosphate (R02100, EC 3.6.1.23). Catalysed by dUTP diphosphatase: dut (B712_0377).
4) dUMP => dTMP. Reaction R02101 or R06613. No gene is listed for this step.
5) dTMP => dTDP. ATP + dTMP <=> ADP + dTDP (R02094, EC 2.7.4.9). Catalysed by dTMP kinase: tmk (B712_0554).
6) dTDP <=> dTTP. ATP + dTDP <=> ADP + dTTP (R02093, EC 2.7.4.6). Catalysed by nucleoside-diphosphate kinase: ndk.

Further reactions:
* Orotate + 5-Phospho-alpha-D-ribose 1-diphosphate <=> Orotidine 5'-phosphate. Orotidine 5'-phosphate + Diphosphate <=> Orotate + 5-Phospho-alpha-D-ribose 1-diphosphate (R01870, EC 2.4.2.10). Catalysed by orotate phosphoribosyltransferase: B712_0149.
* UMP => Uridine. UMP + H2O <=> Uridine + Orthophosphate (R00963, EC 3.1.3.5). Catalysed by 5'/3'-nucleotidase: surE (B712_0568).
* dUMP => dUDP. ATP + dUMP <=> ADP + dUDP (R02098, EC 2.7.4.9). Catalysed by dTMP kinase: tmk.
* dUMP => Deoxyuridine. dUMP + H2O <=> Deoxyuridine + Orthophosphate (R02102, EC 3.1.3.5). Catalysed by 5'/3'-nucleotidase: surE.
* dTMP => Thymidine. dTMP + H2O <=> Thymidine + Orthophosphate (R01569, EC 3.1.3.5). Catalysed by 5'/3'-nucleotidase: surE.
* dTTP => dTMP. dTTP + H2O <=> dTMP + Diphosphate (R11323, EC 3.6.1.-). Catalysed by nucleoside triphosphate pyrophosphatase: maf (B712_0348).
* UTP => UMP. UTP + H2O <=> UMP + Diphosphate (R00662, EC 3.6.1.-). Catalysed by nucleoside triphosphate pyrophosphatase: maf.
* CTP => CMP. CTP + H2O <=> CMP + Diphosphate (R00515, EC 3.6.1.-). Catalysed by nucleoside triphosphate pyrophosphatase: maf.
* CMP => Cytidine. CMP + H2O <=> Cytidine + Orthophosphate (R00511, EC 3.1.3.5). Catalysed by 5'/3'-nucleotidase: surE.
* CMP <=> CDP. ATP + CMP <=> ADP + CDP (R00512, EC 2.7.4.25). Catalysed by CMP/dCMP kinase: cmk (B712_0197).
* dCMP => Deoxycytidine. dCMP + H2O <=> Deoxycytidine + Orthophosphate (R01664, EC 3.1.3.5). Catalysed by 5'/3'-nucleotidase: surE.
* dCMP <=> dCDP. ATP + dCMP <=> ADP + dCDP (R01665, EC 2.7.4.25). Catalysed by CMP/dCMP kinase: cmk.
* 2'-Deoxy-5-hydroxymethylcytidine-5'-diphosphate => 2'-Deoxy-5-hydroxymethylcytidine-5'-triphosphate. 2'-Deoxy-5-hydroxymethylcytidine-5'-diphosphate + ATP <=> 2'-Deoxy-5-hydroxymethylcytidine-5'-triphosphate + ADP (R00139, EC 2.7.4.6). Catalysed by nucleoside-diphosphate kinase: ndk.
* dCTP => dUTP. dCTP + H2O <=> dUTP + Ammonia (R02325, EC 3.5.4.13). Catalysed by dCTP deaminase: dcd (B712_0441).
* 3'-UMP => Uridine. 3'-UMP + H2O <=> Uridine + Orthophosphate (R01877, EC 3.1.3.6). Catalysed by 5'/3'-nucleotidase: surE.
* 3'-CMP => Cytidine. 3'-CMP + H2O <=> Cytidine + Orthophosphate (R02370, EC 3.1.3.6). Catalysed by 5'/3'-nucleotidase: surE.

Modules complete in this genome:
* Pyrimidine ribonucleotide biosynthesis, UMP => UDP/UTP,CDP/CTP (M00052)
* Deoxyribonucleotide biosynthesis, ADP/GDP/CDP/UDP => dATP/dGTP/dCTP/dUTP (M00053)
